Alanine, aspartate and glutamate metabolism - Escherichia coli O157:H7 Xuzhou21 (EHEC)
KEGG pathway elx00250
Organism: Escherichia coli O157:H7 Xuzhou21 (EHEC) (Prokaryotes > Bacteria > Enterobacteria > Escherichia)
The steps and any description are KEGG's general ones. This genome's genes are matched to them by orthology.
Class: Metabolism > Amino acid metabolism

[GABA (gamma-Aminobutyrate) shunt (module M00027, complete in this genome)]
1. L-Glutamate => 4-Aminobutanoate. L-Glutamate <=> 4-Aminobutanoate + CO2 (R00261, EC 4.1.1.15). Catalysed by glutamate decarboxylase: CDCO157_1940, CDCO157_4135.
2. 4-Aminobutanoate <=> Succinate semialdehyde. 4-Aminobutanoate + 2-Oxoglutarate <=> Succinate semialdehyde + L-Glutamate (R01648, EC 2.6.1.19). Catalysed by 4-aminobutyrate aminotransferase: CDCO157_1799; 4-aminobutyrate aminotransferase / (S)-3-amino-2-methylpropionate transaminase / 5-aminovalerate transaminase: CDCO157_3284.
3. Succinate semialdehyde => Succinate. Succinate semialdehyde + NAD+ + H2O <=> Succinate + NADH + H+ (R00713, EC 1.2.1.16, 1.2.1.24). Catalysed by succinate-semialdehyde dehydrogenase / glutarate-semialdehyde dehydrogenase: gabD (CDCO157_3283); succinate-semialdehyde dehydrogenase: CDCO157_1972. Alternatively: Succinate semialdehyde + NADP+ + H2O <=> Succinate + NADPH + H+ (R00714, EC 1.2.1.16, 1.2.1.79). Catalysed by succinate-semialdehyde dehydrogenase / glutarate-semialdehyde dehydrogenase: gabD; succinate-semialdehyde dehydrogenase: CDCO157_1972.

[Further reactions]
* L-Glutamate <=> Ammonia + 2-Oxoglutarate. L-Glutamate + NADP+ + H2O <=> 2-Oxoglutarate + Ammonia + NADPH + H+ (R00248, EC 1.4.1.13, 1.4.1.4). Catalysed by glutamate dehydrogenase (NADP+): CDCO157_2301; glutamate synthase (NADPH) large chain: gltB (CDCO157_3832); glutamate synthase (NADPH) small chain: gltD (CDCO157_3833).
* L-Glutamine + 2-Oxoglutarate => L-Glutamate. 2 L-Glutamate + NADP+ <=> L-Glutamine + 2-Oxoglutarate + NADPH + H+ (R00114, EC 1.4.1.13). Catalysed by glutamate synthase (NADPH) large chain: gltB; glutamate synthase (NADPH) small chain: gltD.
* L-Glutamate => L-Glutamine. ATP + L-Glutamate + Ammonia <=> ADP + Orthophosphate + L-Glutamine (R00253, EC 6.3.1.2). Catalysed by glutamine synthetase: glnA (CDCO157_4531).
* L-Glutamine => Ammonia + L-Glutamate. L-Glutamine + H2O <=> L-Glutamate + Ammonia (R00256, EC 3.5.1.2, 6.3.5.5). Catalysed by glutaminase: CDCO157_0526, CDCO157_1971; carbamoyl-phosphate synthase large subunit: carB (CDCO157_0034); carbamoyl-phosphate synthase small subunit: CDCO157_0033.
* L-Glutamine => Carbamoyl phosphate. 2 ATP + L-Glutamine + HCO3- + H2O <=> 2 ADP + Orthophosphate + L-Glutamate + Carbamoyl phosphate (R00575, EC 6.3.5.5). Catalysed by carbamoyl-phosphate synthase large subunit: carB; carbamoyl-phosphate synthase small subunit: CDCO157_0033.
* 2-Oxoglutaramate => 2-Oxoglutarate. 2-Oxoglutaramate + H2O <=> 2-Oxoglutarate + Ammonia (R00269, EC 3.5.1.3). Catalysed by omega-amidase: CDCO157_0243.
* L-Glutamine => D-Glucosamine 6-phosphate. L-Glutamine + D-Fructose 6-phosphate <=> L-Glutamate + D-Glucosamine 6-phosphate (R00768, EC 2.6.1.16). Catalysed by glutamine---fructose-6-phosphate transaminase (isomerizing): CDCO157_4407.
* L-Glutamine => 5-Phosphoribosylamine. 5-Phosphoribosylamine + Diphosphate + L-Glutamate <=> L-Glutamine + 5-Phospho-alpha-D-ribose 1-diphosphate + H2O (R01072, EC 2.4.2.14). Catalysed by amidophosphoribosyltransferase: CDCO157_2960.
* (S)-1-Pyrroline-5-carboxylate <=> L-Glutamate. (S)-1-Pyrroline-5-carboxylate + NAD+ + 2 H2O <=> L-Glutamate + NADH + H+ (R00707, EC 1.2.1.88). Catalysed by RHH-type transcriptional regulator, proline utilization regulon repressor / proline dehydrogenase / delta 1-pyrroline-5-carboxylate dehydrogenase: putA (CDCO157_1205).
* (S)-1-Pyrroline-5-carboxylate <=> L-Glutamate. (S)-1-Pyrroline-5-carboxylate + NADP+ + 2 H2O <=> L-Glutamate + NADPH + H+ (R00708, EC 1.2.1.88). Catalysed by RHH-type transcriptional regulator, proline utilization regulon repressor / proline dehydrogenase / delta 1-pyrroline-5-carboxylate dehydrogenase: putA.
* L-Alanine <=> Pyruvate. L-Alanine + 2-Oxoglutarate <=> Pyruvate + L-Glutamate (R00258, EC 2.6.1.2). Catalysed by alanine-synthesizing transaminase: CDCO157_2938.
* 2-Oxosuccinamate => Oxaloacetate. 2-Oxosuccinamate + H2O <=> Oxaloacetate + Ammonia (R00348, EC 3.5.1.3). Catalysed by omega-amidase: CDCO157_0243.
* L-Aspartate <=> Oxaloacetate. L-Aspartate + 2-Oxoglutarate <=> Oxaloacetate + L-Glutamate (R00355, EC 2.6.1.1). Catalysed by aspartate aminotransferase: CDCO157_0987.
* L-Aspartate => Oxaloacetate. L-Aspartate + H2O + Oxygen <=> Oxaloacetate + Ammonia + Hydrogen peroxide (R00357, EC 1.4.3.16). Catalysed by L-aspartate oxidase: CDCO157_3208.
* L-Aspartate => L-Asparagine. ATP + L-Aspartate + Ammonia <=> AMP + Diphosphate + L-Asparagine (R00483, EC 6.3.1.1). Catalysed by aspartate--ammonia ligase: CDCO157_4422.
* L-Asparagine => L-Aspartate. L-Asparagine + H2O <=> L-Aspartate + Ammonia (R00485, EC 3.5.1.1). Catalysed by L-asparaginase: ansA (CDCO157_2308), ansB (CDCO157_3584).
* L-Aspartate => Fumarate. L-Aspartate <=> Fumarate + Ammonia (R00490, EC 4.3.1.1). Catalysed by aspartate ammonia-lyase: aspA (CDCO157_4805).
* L-Aspartate <=> L-Asparagine. ATP + L-Aspartate + L-Glutamine + H2O <=> AMP + Diphosphate + L-Asparagine + L-Glutamate (R00578, EC 6.3.5.4). Catalysed by asparagine synthase (glutamine-hydrolysing): asnB (CDCO157_0686).
* L-Aspartate => N6-(1,2-Dicarboxyethyl)-AMP. GTP + IMP + L-Aspartate <=> GDP + Orthophosphate + N6-(1,2-Dicarboxyethyl)-AMP (R01135, EC 6.3.4.4). Catalysed by adenylosuccinate synthase: CDCO157_4839.
* N6-(1,2-Dicarboxyethyl)-AMP => Fumarate. N6-(1,2-Dicarboxyethyl)-AMP <=> Fumarate + AMP (R01083, EC 4.3.2.2). Catalysed by adenylosuccinate lyase: CDCO157_1535.
* L-Aspartate => N-Carbamoyl-L-aspartate. Carbamoyl phosphate + L-Aspartate <=> Orthophosphate + N-Carbamoyl-L-aspartate (R01397, EC 2.1.3.2). Catalysed by aspartate carbamoyltransferase catalytic subunit: pyrB (CDCO157_4908); aspartate carbamoyltransferase regulatory subunit: CDCO157_4907.
* L-Aspartate => N-(L-Arginino)succinate. ATP + L-Citrulline + L-Aspartate <=> AMP + Diphosphate + N-(L-Arginino)succinate (R01954, EC 6.3.4.5). Catalysed by argininosuccinate synthase: CDCO157_3793.
* N-(L-Arginino)succinate => Fumarate. N-(L-Arginino)succinate <=> Fumarate + L-Arginine (R01086, EC 4.3.2.1). Catalysed by argininosuccinate lyase: CDCO157_4629.

[Compounds on the reference map, across all species]
Ammonia; Pyruvate; L-Glutamate; 2-Oxoglutarate; Oxaloacetate; L-Alanine; Succinate; L-Aspartate; L-Glutamine; Fumarate; L-Asparagine; Citrate; Carbamoyl phosphate; Succinate semialdehyde; 4-Aminobutanoate; D-Glucosamine 6-phosphate; D-Aspartate; N-Carbamoyl-L-aspartate; 2-Oxoglutaramate; N-Acetyl-L-aspartate; 2-Oxosuccinamate; 5-Phosphoribosylamine; N-(L-Arginino)succinate; N6-(1,2-Dicarboxyethyl)-AMP; (S)-1-Pyrroline-5-carboxylate; N-Acetylaspartylglutamate; beta-Citryl-L-glutamate; N-Acetylaspartylglutamylglutamate

[Modules complete in this genome]
* GABA (gamma-Aminobutyrate) shunt (M00027)

[Related pathways]
* Glycolysis / Gluconeogenesis; Citrate cycle (TCA cycle); Arginine biosynthesis; Purine metabolism; Pyrimidine metabolism; Glycine, serine and threonine metabolism; Monobactam biosynthesis; Lysine biosynthesis; Arginine and proline metabolism; Histidine metabolism; beta-Alanine metabolism; Cyanoamino acid metabolism; D-Amino acid metabolism; Glutathione metabolism; Amino sugar and nucleotide sugar metabolism; Pyruvate metabolism; Glyoxylate and dicarboxylate metabolism; Butanoate metabolism; C5-Branched dibasic acid metabolism; Nicotinate and nicotinamide metabolism; Pantothenate and CoA biosynthesis; Porphyrin metabolism; Nitrogen metabolism
